Fatty Acid Degradation in Limosilactobacillus reuteri
Subsystem of Lactobacillus reuteri strain 105i (Tjmoutinho/Lactobacillus), a genome-scale metabolic model of Limosilactobacillus reuteri. It holds 3 reactions and 6 genes.
The model file names no subsystems; reactions are grouped by the subsystem or pathway that their identifiers have in BiGG, VMH, KEGG or MetaCyc, so a group may be only a fragment of its pathway.

1. (S)-3-Hydroxybutanoyl-CoA:NAD+ oxidoreductase (rxn01451_c), EC 1.1.1.211, 1.1.1.35
   NAD + (S)-3-Hydroxybutyryl-CoA <-> NADH + H+ + Acetoacetyl-CoA  (cytosol)
   Genes: 1598_._341_._peg_._182 or 1598_._341_._peg_._182

2. Acetyl-CoA:acetyl-CoA C-acetyltransferase (rxn00178_c), EC 2.3.1.9
   2 Acetyl-CoA <-> CoA + Acetoacetyl-CoA  (cytosol)
   Genes: 1598_._341_._peg_._1569 or 1598_._341_._peg_._1569

3. primary_alcohol:NAD+ oxidoreductase (rxn05871_c), EC 1.1.1.1, 1.1.1.71
   NAD + 1-Alcohol <-> NADH + H+ + RCHO  (cytosol)
   Genes: 1598_._341_._peg_._105 or 1598_._341_._peg_._1120 or 1598_._341_._peg_._365 or 1598_._341_._peg_._550